AGORA2 Acinetobacter baumannii WM99c: Glutathione metabolism
Organism: Acinetobacter baumannii WM99c
7 reactions and 11 genes.

reaction | equation | compartment | EC | gene rule | PMID
5GLUP5T1: (5-Glutamyl)-peptide:amino-acid 5-glutamyltransferase | L-3-Cyanoalanine + L-glutamate + H+ <-> gamma-Glutamyl-beta-cyanoalanine + H2O | cytosol | 2.3.2.2 | ABWM_RS0100245 | -
5GLUP5T2: (5-Glutamyl)-peptide:amino-acid 5-glutamyltransferase | L-3-Cyanoalanine + L-glutamate + 2 H+ -> gamma-Glutamyl-3-aminopropiononitrile + CO2 + H2O | cytosol | 2.3.2.2 | ABWM_RS0100245 | -
AMPTASECG: Alanyl Aminopeptidase (Cys-Gly) | L-cysteinylglycine + H2O -> L-cysteine + Glycine | cytosol | 3.4.11.1, 3.4.11.2, 3.4.11.23, 3.4.13.-, 3.4.13.18 | (ABWM_RS0107630 or ABWM_RS0103485) or ABWM_RS0116040 or (ABWM_RS0114040 or ABWM_RS0116885) or ABWM_RS0100700 | -
GLUCYS: Gamma-Glutamylcysteine Synthetase | ATP + L-cysteine + L-glutamate -> ADP + gamma-L-Glutamyl-L-cysteine + H+ + phosphate | cytosol | 6.3.2.2 | ABWM_RS0111590 | -
GTHS: Glutathione Synthetase | ATP + gamma-L-Glutamyl-L-cysteine + Glycine -> ADP + Reduced glutathione + H+ + phosphate | cytosol | 6.3.2.3 | ABWM_RS0105855 | -
GTHP: Glutathione Peroxidase | 2 Reduced glutathione + Hydrogen peroxide -> Oxidized glutathione + 2 H2O | cytosol | 1.11.1.9 | ABWM_RS0102355 or ABWM_RS0101615 | -
GGTA: Gamma-glutamyltransferase | L-cysteinylglycine + L-glutamate -> Reduced glutathione + H2O | cytosol | 2.3.2.2 | ABWM_RS0100245 | -

Genes: ABWM_RS0100245, ABWM_RS0107630, ABWM_RS0103485, ABWM_RS0116040, ABWM_RS0114040, ABWM_RS0116885, ABWM_RS0100700, ABWM_RS0111590, ABWM_RS0102355, ABWM_RS0101615, ABWM_RS0105855